One subsystem of Path2Models BMID000000140784, a genome-scale metabolic model of Bacillus clausii (strain KSM-K16): 14 reactions and 19 genes.
The model assigns no subsystems; reactions are grouped by the KEGG pathway of their KEGG reaction, so a group may be only a fragment of its pathway. Arrows are two-way because the pipeline did not curate directions.

- H2O + crotonoyl-CoA(4-) <=> (S)-3-hydroxybutanoyl-CoA(4-) in the intracellular. (S)-3-Hydroxybutanoyl-CoA hydro-lyase (EC 4.2.1.-, 4.2.1.116, 4.2.1.17, 4.2.1.55), encoded by ABC2671 or MetaCyc_GHMP_3072_MONOMER.
- H(+) + acetoacetyl-CoA(4-) + NADPH <=> (S)-3-hydroxybutanoyl-CoA(4-) + NADP(+) in the intracellular. (S)-3-Hydroxybutanoyl-CoA:NADP+ oxidoreductase (EC 1.1.1.157, 1.1.1.35), encoded by ABC3890 or ABC2990.
- CoA + acetoacetyl-CoA(4-) <=> 2 acetyl-CoA(4-) in the intracellular. Acetyl-CoA:acetyl-CoA C-acetyltransferase (EC 2.3.1.16, 2.3.1.9), encoded by ABC0345 or ABC3617 or ABC3891.
- CoA + 3-oxopimeloyl-CoA(5-) <=> acetyl-CoA(4-) + glutaryl-CoA(5-) in the intracellular. R05586 (EC 2.3.1.-), encoded by ABC0742 or ABC1043.
- CoA + 3-oxoadipyl-CoA(5-) <=> acetyl-CoA(4-) + succinyl-CoA(5-) in the intracellular. Succinyl-CoA:acetyl-CoA C-acyltransferase (EC 2.3.1.-, 2.3.1.16, 2.3.1.174), encoded by ABC2989.
- H(+) + NADH(2-) + acetyl-CoA(4-) <=> CoA + acetaldehyde + NAD(+) in the intracellular. acetaldehyde:NAD+ oxidoreductase (CoA-acetylating) (EC 1.2.1.10), no gene assigned.
- H(+) + cis,cis-muconate <=> 5-oxo-2,5-dihydro-2-furylacetate in the intracellular. 2,5-Dihydro-5-oxofuran-2-acetate lyase (decyclizing) (EC 5.5.1.1), encoded by ABC3013 or MetaCyc_GHMP_3095_MONOMER.
- 3-carboxy-cis,cis-muconate(3-) <=> 2-(carboxylatomethyl)-5-oxo-2,5-dihydrofuran-2-ide-3-carboxylate in the intracellular. 3-carboxy-2,5-dihydro-5-oxofuran-2-acetate lyase (decyclizing) (EC 5.5.1.5), encoded by MetaCyc_GHMP_798_MONOMER.
- H(+) + 3-carboxy-cis,cis-muconate(3-) <=> 2-(carboxylatomethyl)-5-oxo-2,5-dihydro-2-furoate(2-) in the intracellular. 2-Carboxy-2,5-dihydro-5-oxofuran-2-acetate lyase (decyclizing) (EC 5.5.1.2), no gene assigned.
- H(+) + 2-(carboxylatomethyl)-5-oxo-2,5-dihydro-2-furoate(2-) <=> CO(2) + 5-oxo-4,5-dihydro-2-furylacetate in the intracellular. 4-Carboxymuconolactone carboxy-lyase (EC 4.1.1.44), encoded by ABC2008 or MetaCyc_GHMP_2076_MONOMER.
- H2O + 5-oxo-4,5-dihydro-2-furylacetate <=> H(+) + 3-oxoadipate in the intracellular. 4-carboxymethylbut-3-en-4-olide enol-lactonohydrolase (EC 3.1.1.24), no gene assigned.
- 2 H(+) + 3-carboxy-cis,cis-muconate(3-) <=> 3,4-dihydroxybenzoate + dioxygen in the intracellular. Protocatechuate:oxygen 3,4-oxidoreductase (decyclizing) (EC 1.13.11.3), no gene assigned.
- H2O + 2-Hydroxy-2,4-pentadienoate <=> 4-hydroxy-2-oxopentanoate in the intracellular. R02601 (EC 4.2.1.-, 4.2.1.80), encoded by MetaCyc_GHMP_1168_MONOMER or MetaCyc_GHMP_1556_MONOMER.
- (3E)-2-oxohex-3-enedioate <=> (3E)-2-oxohex-3-enedioate in the intracellular. R03966 (EC 5.3.2.-, 5.3.2.6), encoded by ABC0586 or ABC3905.

Subsystem: Benzoate degradation